Reactions with no subsystem in Homo sapiens
Subsystem of Recon3D_copy (cdanielmachado/fluxbound), a genome-scale metabolic model of Homo sapiens. It holds 96 reactions and 81 genes.

- R total 2 position + ATP + CoA → Rtotal2coa c + AMP + Diphosphate in the cytosol. R group phosphotase 2, no gene assigned. MetaNetX MNXR138817.
- R total 3 position + ATP + CoA → Rtotal3coa c + AMP + Diphosphate in the cytosol. R group phosphotase 3, no gene assigned. MetaNetX MNXR138817.
- Hydrogen peroxide + Methanol → Formaldehyde + 2 H2O in the lysosome. Peroxidase (multiple substrates) (EC 1.11.1.7, 1.11.1.21, 1.11.1.6), encoded by MPO. Rhea 30691, 30692; KEGG R00602; MetaNetX MNXR103159.
- H+ + NADPH + Ubiquinone-10 → NADP+ + Ubiquinol-10 in the cytosol. Thioredoxin (ubiquinone 10) reductase (NADPH), encoded by TXNRD1 or TXNRD1 or TXNRD1 or TXNRD1. MetaNetX MNXR104922.
- Dihydroxyacetone phosphate + H2O ⇌ Dihydroxyacetone + Phosphate in the extracellular space. Glycerone phosphate phosphohydrolase (alkaline optimum) EC:3.1.3.1 (EC 3.1.3.2), encoded by ALPL. Rhea 51731, 51728; KEGG R01010; MetaNetX MNXR95764.
- ATP + H+ + Propionate (n-C3:0) → Propinol adenylate + Diphosphate in the mitochondria. Propanoate:CoA ligase (AMP-forming) Propanoate metabolism EC:6.2.1.1 EC:6.2.1.17, encoded by ACSS3 or ACSS2 or ACSS1. MetaNetX MNXR143445.
- Propinol adenylate + CoA → AMP + H+ + Propanoyl-CoA in the mitochondria. Propinol Adenylate:Coa Ligase (AMP-Forming), encoded by ACSS3 or ACSS2 or ACSS1.
- H+ + Lipoamide + Pyruvate → S-Acetyldihydrolipoamide + CO2 in the mitochondria. Pyruvate:[dihydrolipoyllysine-residue acetyltransferase]-lipoyllysine 2-oxidoreductase (decarboxylating, acceptor-acetylating) EC:1.2.4.1, encoded by (PDHA1 and PDHB) or PDHA2. MetaNetX MNXR102427.
- H2O + Isomaltose ⇌ 2 D-Glucose in the extracellular space. Isomaltose 6-Alpha-D-Glucanohydrolase, encoded by SI.
- ATP + Sedoheptulose 7-phosphate ⇌ Sedoheptulose 1,7-bisphosphate(4-) + ADP + H+ in the cytosol. ATP:Sedoheptulose 7-phosphate 1-phosphotransferase EC:2.7.1.11, encoded by PFKL. MetaNetX MNXR105338.
- Sedoheptulose 1,7-bisphosphate(4-) ⇌ Dihydroxyacetone phosphate + D-Erythrose 4-phosphate in the cytosol. Sedoheptulose 1,7-bisphosphate D-glyceraldehyde-3-phosphate-lyase Carbon fixation EC:4.1.2.13, encoded by ALDOC or ALDOB or ALDOA. MetaNetX MNXR105337.
- Sedoheptulose 7-phosphate + UTP ⇌ Sedoheptulose 1,7-bisphosphate(4-) + H+ + UDP in the cytosol. UTP:Sedoheptulose 7-phosphate 1-phosphotransferase EC:2.7.1.11, encoded by PFKL. MetaNetX MNXR105339.
- Isocitrate + NAD+ ⇌ Oxalatosuccinate(3-) + H+ + NADH in the mitochondria. EC:1.1.1.42, encoded by (IDH3G and IDH3B and IDH3A) or IDH1 or IDH2. MetaNetX MNXR105341.
- D-tagatofuranose 6-phosphate(2-) + CTP ⇌ D-tagatofuranose 1,6-bisphosphate(4-) + CDP + H+ in the cytosol. CTP:D-Tagatose 6-phosphate 1-phosphotransferase Galactose metabolism EC:2.7.1.11, encoded by PFKL. MetaNetX MNXR105355.
- D-tagatofuranose 6-phosphate(2-) + ITP ⇌ D-tagatofuranose 1,6-bisphosphate(4-) + H+ + IDP in the cytosol. ITP:D-Tagatose 6-phosphate 1-phosphotransferase Galactose metabolism EC:2.7.1.11, encoded by PFKL. MetaNetX MNXR105356.
- (S)-3-Methyl-2-oxopentanoate + H+ + Lipoamide → S-(2-Methylbutanoyl)-dihydrolipoamide + CO2 in the mitochondria. (S)-3-Methyl-2-oxopentanoate:[dihydrolipoyllysine-residue (2-methylpropanoyl)transferase] lipoyllysine 2-oxidoreductase (decarboxylating, acceptor-2-methylpropanoylating) EC:1.2.4.4, encoded by BCKDHA and BCKDHB and TMEM91. MetaNetX MNXR94911.
- S-(2-Methylbutanoyl)-dihydrolipoamide + CoA → 2-Methylbutanoyl-CoA + Dihydrolipoamide in the mitochondria. (S)-2-methylbutanoyl-CoA:enzyme N6-(dihydrolipoyl)lysine S-(2-methylbutanoyl)transferase Valine, leucine and isoleucine degradation EC:2.3.1.168, encoded by DBT. MetaNetX MNXR97450.
- H2O + Trans-Hexadec-2-enoyl-CoA → 3S-Hydroxyhexadecanoyl Coenzyme A in the mitochondria. (S)-3-Hydroxyhexadecanoyl Coenzyme A Hydro-Lyase, encoded by HADHA and EHHADH and ECHS1.
- 3-Methoxy-4-hydroxyphenylacetaldehyde + H2O + NADP+ → 2 H+ + Homovanillate + NADPH in the mitochondria. 3-Methoxy-4-hydroxyphenylacetaldehyde:NADP+ oxidoreductase Tyrosine metabolism EC:1.2.1.5, encoded by ALDH3B1 or ALDH3A1 or ALDH3B2 or ALDH1A3. MetaNetX MNXR105380.
- 3-Methoxy-4-hydroxyphenylacetaldehyde + H2O + NAD+ ⇌ 2 H+ + Homovanillate + NADH in the mitochondria. 3-Methoxy-4-hydroxyphenylacetaldehyde:NAD+ oxidoreductase Tyrosine metabolism EC:1.2.1.5, encoded by ALDH3B1 or ALDH3A1 or ALDH3B2 or ALDH1A3. MetaNetX MNXR94912.
- 3-Methoxy-4-hydroxyphenylglycolaldehyde + H2O + NAD+ ⇌ 3-Methoxy-4-hydroxymandelate + 2 H+ + NADH in the mitochondria. 3-Methoxy-4-hydroxyphenylglycolaldehyde:NAD+ oxidoreductase Tyrosine metabolism EC:1.2.1.5, encoded by ALDH3B1 or ALDH3A1 or ALDH3B2 or ALDH1A3. MetaNetX MNXR94928.
- Uroporphyrinogen I(8-) + 4 H+ ⇌ 4 CO2 + Coproporphyrinogen I in the extracellular space. Uroporphyrinogen I carboxy-lyase Porphyrin and chlorophyll metabolism EC:4.1.1.37, encoded by UROD. MetaNetX MNXR105381.
- 4 4 dimethylzymosterol + H+ + NADPH + 2 O2 → 4 Methylzymosterol intermediate 1 + 2 H2O + NADP+ in the endoplasmic reticulum. Methylsterol Monooxygenase, no gene assigned.
- 2 Cyanosulfurous Acid Anion + 3 Hydrogen peroxide → 2 Cyanate + 2 H2O + 6 H+ + 2 Sulfite in the extracellular space. Peroxidase, encoded by LPO.
- S-Adenosyl-L-methionine + N-Benzoylglycine → O-methylhippurate + S-Adenosyl-L-homocysteine + H+ in the cytosol. Catechol O-Methyltransferase, no gene assigned. MetaNetX MNXR103614.
- Neuromedin N + H2O ⇌ Neuromedin N (1-4) + L-Leucine in the extracellular space. Carboxypeptidase A, encoded by CPA1 or CPA2 or CPA6 or CPA5. MetaNetX MNXR103646.
- Kinetensin; Ile-Ala-Arg-Arg-His-Pro-Tyr-Phe-Leu + 2 H2O ⇌ Kinetensin 1-7 + L-Leucine + L-Phenylalanine in the extracellular space. Chymase, encoded by CMA1. MetaNetX MNXR103643.
- Kinetensin; Ile-Ala-Arg-Arg-His-Pro-Tyr-Phe-Leu + H2O ⇌ Kinetensin 1-8 + L-Leucine in the extracellular space. Carboxypeptidase A, encoded by CPA1 or CPA2 or CPA6 or CPA5. MetaNetX MNXR103644.
- Kinetensin; Ile-Ala-Arg-Arg-His-Pro-Tyr-Phe-Leu + 2 H2O ⇌ Kinetensin 1-3 + Kinetensin 4-8 + L-Leucine in the extracellular space. Tryptase, encoded by TPSAB1 or TPSB2 or TPSD1.
- Apelin-13 + H2O ⇌ Apelin (1-12) + L-Phenylalanine in the extracellular space. RE0938, encoded by ACE2. MetaNetX MNXR103494.
- N-acetyl-seryl-aspartyl-lysyl-proline + H2O ⇌ N-acetyl-seryl-aspartate + Lysyl-proline in the extracellular space. Peptidyl-Dipeptidase A, encoded by ACE or ACE2. MetaNetX MNXR143338.
- Dopaminochrome + H+ + NADPH ⇌ Leukoaminochrome + NADP+ in the cytosol. NADPH:Quinone Reductase, no gene assigned. MetaNetX MNXR103695.
- ATP + H+ + Propionate (n-C3:0) → Propinol adenylate + Diphosphate in the cytosol. Propanoate:CoA ligase (AMP-forming) Propanoate metabolism EC:6.2.1.1 EC:6.2.1.17, encoded by ACSS3 or ACSS2 or ACSS1. MetaNetX MNXR143445.
- Propinol adenylate + CoA → AMP + H+ + Propanoyl-CoA in the cytosol. Propinol Adenylate:Coa Ligase (AMP-Forming) Ec:6.2.1.17 Ec:6.2.1.1, encoded by ACSS3 or ACSS2 or ACSS1.
- Cocaine + H2O → Benzoate + Ecgonine methyl ester + H+ in the cytosol. Carboxylesterase, encoded by CES5A or CES3 or CES2 or CES1.
- Retinyl Palmitate + H2O → Hexadecanoate (n-C16:0) + All-trans-Retinol in the extracellular space. HMR 9561, encoded by CLPS.
- Rtotal c + ATP + CoA → Rtotalcoa c + AMP + Diphosphate in the cytosol. R group phosphotase 1, no gene assigned. MetaNetX MNXR138817.
- 5alpha-Pregnane-3,20-dione + H+ + NADH ⇌ Allopregnanolone + NAD+ in the cytosol. 3Alpha-Hydroxysteroid 3-Dehydrogenase (Si-Specific) (EC 1.1), no gene assigned. Rhea 41991, 41981; MetaNetX MNXR103630.
- Allopregnanolone + H+ + NADH + O2 → 21-hydroxyallopregnanolone + H2O + NAD+ in the cytosol. Steroid 21-Monooxygenase, no gene assigned. MetaNetX MNXR103631.
- Hypochlorous acid + H+ + Nitrite ⇌ Nitryl chloride + H2O in the extracellular space. Peroxidase, encoded by LPO. MetaNetX MNXR103688.
- Gama-CEHC-glucuronide + H2O ⇌ Gama-carboxyethyl-hydroxychroman + D-Glucuronate + H+ in the extracellular space. Beta-Glucuronidase, encoded by KL. MetaNetX MNXR103697.
- Alpha-CEHC-glucuronide + H2O ⇌ 3'-carboxy-alpha-chromanol + D-Glucuronate + H+ in the extracellular space. Beta-Glucuronidase, encoded by KL. MetaNetX MNXR143342.
- 3'-Phosphoadenylyl sulfate + P-Cresol → Adenosine 3',5'-bisphosphate + P-Cresol Sulfate in the cytosol. P-Cresol Sulfate Formation from P-Cresol, encoded by SULT1A1.
- Carbonic acid → H+ + Bicarbonate in the extracellular space. HMR 5409, no gene assigned.
- H+ + NADH + Ubiquinone-10 → NAD+ + Ubiquinol-10 in the cytosol. Thioredoxin (ubiquinone 10) reductase (NADH), encoded by TXNRD1 or TXNRD1 or TXNRD1 or TXNRD1. MetaNetX MNXR104923.
- Glycine + Succinyl-CoA ⇌ 2-Amino-3-Oxoadipate + CoA in the mitochondria. Succinyl Coenzyme A:Glycine C-Succinyl-Transferase (Decarboxylating), encoded by ALAS1 or ALAS2.
- 2-Amino-3-Oxoadipate + H+ ⇌ 5-Amino-4-oxopentanoate + CO2 in the mitochondria. Succinyl Coenzyme A:Glycine C-Succinyl-Transferase (Decarboxylating), encoded by ALAS1 or ALAS2.
- Citrate ⇌ Cis-aconitate(3-); (1Z)-prop-1-ene-1,2,3-tricarboxylat + H2O in the mitochondria. Citrate hydro-lyase Citrate cycle (TCA cycle) / Glyoxylate and dicarboxylate metabolism EC:4.2.1.4, encoded by ACO2 or ACO1. MetaNetX MNXR105321.
- Lactose-6P + H2O → Lactose + Phosphate in the extracellular space. Lactose 6-phosphate galactohydrolase Galactose metabolism EC:3.2.1.23, encoded by GLB1. MetaNetX MNXR105332.
- 3-Methyl-2-oxobutanoate + H+ + Lipoamide → S-(2-Methylpropanoyl)-dihydrolipoamide + CO2 in the mitochondria. 3-methyl-2-oxobutanoate:[dihydrolipoyllysine-residue (2-methylpropanoyl)transferase] lipoyllysine 2-oxidoreductase (decarboxylating, acceptor-2-methylpropanoylating) EC:1.2.4.4, encoded by BCKDHA and BCKDHB and TMEM91. MetaNetX MNXR94910.
- 4-Methyl-2-oxopentanoate + H+ + Lipoamide → S-(3-Methylbutanoyl)-dihydrolipoamide + CO2 in the mitochondria. 4-methyl-2-oxopentanoate:[dihydrolipoyllysine-residue (2-methylpropanoyl)transferase] lipoyllysine 2-oxidoreductase (decarboxylating, acceptor-2-methylpropanoylating) EC:1.2.4.4, encoded by BCKDHA and BCKDHB and TMEM91. MetaNetX MNXR95029.
- Isocitrate → Cis-aconitate(3-); (1Z)-prop-1-ene-1,2,3-tricarboxylat + H2O in the mitochondria. Isocitrate hydro-lyase Citrate cycle (TCA cycle) / Glyoxylate and dicarboxylate metabolism EC:4.2.1.3, encoded by ACO2 or ACO1. MetaNetX MNXR105342.
- 4-nitrophenyl phosphate(2-) + H2O ⇌ 4-Nitrophenol + Phosphate in the extracellular space. 4-Nitrophenyl phosphate phosphohydrolase gamma-Hexachlorocyclohexane degradation EC:3.1.3.2 EC:3.1.3.41 EC:3.1.3.1, encoded by ALPL. MetaNetX MNXR105353.
- L-3-Cyanoalanine + L-Glutamate + 2 H+ → Gamma-Glutamyl-3-aminopropiononitrile + CO2 + H2O in the extracellular space. (5-Glutamyl)-Peptide:Amino-Acid 5-Glutamyltransferase Cyanoamino Acid Metabolism, encoded by LOC102724197 or GGT6 or GGT1 or GGT7 or GGT5 or GGT2P or GGTLC1 or (LOC102724197 and GGTLC2) or (GGT6 and GGTLC2) or (GGT1 and GGTLC2) or (GGT7 and GGTLC2) or (GGT5 and GGTLC2) or (GGT2P and GGTLC2) or (GGTLC2 and GGTLC1).
- 3,4-Dihydroxymandelaldehyde + H2O + NAD+ ⇌ 3,4-Dihydroxymandelate + 2 H+ + NADH in the mitochondria. 3,4-Dihydroxymandelaldehyde:NAD+ oxidoreductase Tyrosine metabolism EC:1.2.1.5, encoded by ALDH3B1 or ALDH3A1 or ALDH3B2 or ALDH1A3. MetaNetX MNXR94840.
- 3,4-Dihydroxymandelaldehyde + H2O + NADP+ → 3,4-Dihydroxymandelate + 2 H+ + NADPH in the mitochondria. 3,4-Dihydroxymandelaldehyde:NADP+ oxidoreductase Tyrosine metabolism EC:1.2.1.5, encoded by ALDH3B1 or ALDH3A1 or ALDH3B2 or ALDH1A3. MetaNetX MNXR94841.
- 3-Methoxy-4-hydroxyphenylglycolaldehyde + H2O + NADP+ → 3-Methoxy-4-hydroxymandelate + 2 H+ + NADPH in the mitochondria. 3-Methoxy-4-hydroxyphenylglycolaldehyde:NADP+ oxidoreductase Tyrosine metabolism EC:1.2.1.5, encoded by ALDH3B1 or ALDH3A1 or ALDH3B2 or ALDH1A3. MetaNetX MNXR94929.
- 3-Hydroxyisobutyryl Coenzyme A + H2O → 3-Hydroxy-2-methylpropanoate + CoA + H+ in the mitochondria. 3-Hydroxy-2-Methylpropanoyl Coenzyme A Hydrolase, encoded by HIBCH.
- Hydroxidodioxidosulfidosulfate(1-) + H2O → Hydrosulfide + 2 H+ + Sulfate in the cytosol. Spontaneous reaction, no gene assigned. MetaNetX MNXR105387.
- Citrate → Acetate + Oxaloacetate in the mitochondria. Citrate oxaloacetate-lyase ((pro-3S)-CH2COO- -->acetate) Citrate cycle (TCA cycle) EC:4.1.3.6, no gene assigned. Rhea 10763, 10762; KEGG R00362; MetaNetX MNXR96731.
- 4 Methylzymosterol intermediate 2 + 3 H+ + NADP+ ⇌ 4Alpha-Methylzymosterol + NADPH in the endoplasmic reticulum. Hydroxysteroid (17-Beta) Dehydrogenase 7, encoded by HSD17B7.
- Formaldehyde + Reduced glutathione ⇌ S-(hydroxymethyl)glutathione(1-) in the cytosol. S-(hydroxymethyl)glutathione synthase Methane metabolism EC:4.4.1.22, no gene assigned. MetaNetX MNXR105462.
- S-(hydroxymethyl)glutathione(1-) + NAD+ ⇌ S-Formylglutathione + H+ + NADH in the cytosol. S-(hydroxymethyl)glutathione dehydrogenase Methane metabolism EC:1.1.1.284, encoded by ADH5. MetaNetX MNXR105463.
- Phosphorylase-limit dextrin (glycogenin-1,6{4[1,4-Glc], 4[1,4-Glc]}) ⇌ Glycogenin-G7G1 in the cytosol. Amylo-1,6-glucosidase, 4-alpha-glucanotransferase EC:2.4.1.25, encoded by AGL. MetaNetX MNXR105467.
- Glycogenin-G7G1 + H2O ⇌ D-Glucose + Glycogen, structure 3 (glycogenin-7[1,4-Glc]) in the cytosol. Amylo-1,6-glucosidase, 4-alpha-glucanotransferase EC:3.2.1.33, encoded by AGL. MetaNetX MNXR105468.
- GM1-pool + H2O → GM2-pool + D-Galactose in the extracellular space. D-Galactosyl-N-acetyl-D-galactosaminyl-(N-acetylneuraminyl)-D- galactosyl-D-glucosylceramide galactohydrolase EC:3.2.1.23, encoded by GLB1. MetaNetX MNXR105471.
- Butanoyl-CoA + Ubiquinone-10 → Crotonoyl-CoA + Ubiquinol-10 in the mitochondria. Acyl-CoA Oxidase, encoded by ACOX3 or ACOX1.
- Beta-casomorphin + H2O ⇌ Beta-casomorphin (1-6) + L-Isoleucine in the extracellular space. RE0936, encoded by ACE2. MetaNetX MNXR103492.
- Neocasomorphin + H2O ⇌ Neocasomorphin (1-5) + L-Isoleucine in the extracellular space. RE0937, encoded by ACE2. MetaNetX MNXR103493.
- GTP + Procollagen 5-hydroxy-L-lysine ⇌ 5-Phosphonooxy-L-Lysine + GDP in the cytosol. GTP:5-Hydroxy-L-Lysine O-Phosphotransferase, encoded by HYKK.
- 5-Phosphonooxy-L-Lysine + H2O → L 2 Aminoadipate 6 semialdehyde + Ammonium + Phosphate in the cytosol. 5-Phosphonooxy-L-Lysine Phospho-Lyase, encoded by PHYKPL.
- 2 Ferricytochrome B5 + NADH → 2 Ferrocytochrome B5 + H+ + NAD+ in the cytosol. NADH:Ferricytochrome-B5 Oxidoreductase, encoded by CYB5R3 or CYB5R1 or CYB5R2.
- 2 Ferrocytochrome B5 + 2 H+ + O2 + Stearoyl-CoA (n-C18:0CoA) → 2 Ferricytochrome B5 + 2 H2O + Octadecenoyl-CoA (n-C18:1CoA) in the cytosol. Steroyl Coenzyme A, Hydrogen-Donor:Oxygen Oxidoreductase Polyunsaturated Fatty Acid Biosynthesis, encoded by SCD or SCD5.
- 2 Ferrocytochrome B5 + 2 H+ + O2 + Palmitoyl-CoA (n-C16:0CoA) → 2 Ferricytochrome B5 + 2 H2O + Hexadecenoyl-CoA (n-C16:1CoA) in the cytosol. Steroyl Coenzyme A, Hydrogen-Donor:Oxygen Oxidoreductase Polyunsaturated Fatty Acid Biosynthesis, encoded by SCD or SCD5.
- 4-Aminobutanoate + ATP + L-Histidine → Homocarnosine + AMP + 2 H+ + Diphosphate in the cytosol. L-Histidine:4-Aminobutanoate Ligase (AMP-Forming), encoded by CARNS1.
- Homocarnosine + H2O + H+ → 4-Aminobutanoate + L-Histidine in the cytosol. Alpha-Aminobutyryl Histidine Hydrolase, no gene assigned.
- Chsterol c + Palmitoyl-CoA (n-C16:0CoA) → Cholesterol-ester-palm + CoA in the endoplasmic reticulum. EC:2.3.1.26, encoded by SOAT1 or SOAT2. MetaNetX MNXR105438.
- Cholesterol-ester-palm + H2O → Chsterol c + H+ + Hexadecanoate (n-C16:0) in the endoplasmic reticulum. EC:3.1.1.13, encoded by LIPA or CEL. MetaNetX MNXR105445.
- Chsterol c + Octadecenoyl-CoA (n-C18:1CoA) → Cholesterol-ester-ol + CoA in the endoplasmic reticulum. EC:2.3.1.26, encoded by SOAT1 or SOAT2. MetaNetX MNXR105440.
- Cholesterol-ester-ol + H2O → Chsterol c + H+ + Octadecenoate (n-C18:1) in the endoplasmic reticulum. EC:3.1.1.13, encoded by LIPA or CEL. MetaNetX MNXR105447.
- Chsterol c + Gamma-linolenoyl-CoA → Cholesterol-ester-gla + CoA in the endoplasmic reticulum. EC:2.3.1.26, encoded by SOAT1 or SOAT2. MetaNetX MNXR105443.
- Cholesterol-ester-gla + H2O → Chsterol c + H+ + Gamma-linolenic acid in the endoplasmic reticulum. EC:3.1.1.13, encoded by LIPA or CEL. MetaNetX MNXR105450.
- Chsterol c + Trans-Hexadec-2-enoyl-CoA → Cholesterol-ester-palmn + CoA in the endoplasmic reticulum. EC:2.3.1.26, encoded by SOAT1 or SOAT2. MetaNetX MNXR105439.
- Cholesterol-ester-palmn + H2O → Chsterol c + H+ + Hexadecenoate (n-C16:1) in the endoplasmic reticulum. EC:3.1.1.13, encoded by LIPA or CEL. MetaNetX MNXR105446.
- Chsterol c + Stearoyl-CoA (n-C18:0CoA) → Cholest-5-En-3Beta-Yl Octadecanoate + CoA in the endoplasmic reticulum. Sterol O-Acyltransferase, encoded by SOAT1 or SOAT2.
- Cholest-5-En-3Beta-Yl Octadecanoate + H2O → Chsterol c + H+ + Octadecanoate (n-C18:0) in the endoplasmic reticulum. Sterol Esterase, encoded by LIPA or CEL.
- Chsterol c + Linoleic coenzyme A → Cholesterol-ester-lin + CoA in the endoplasmic reticulum. EC:2.3.1.26, encoded by SOAT1 or SOAT2. MetaNetX MNXR105441.
- Cholesterol-ester-lin + H2O → Chsterol c + H+ + Linoleic acid (all cis C18:2) n-6 in the endoplasmic reticulum. EC:3.1.1.13, encoded by LIPA or CEL. MetaNetX MNXR105448.
- Chsterol c + Gamma-linolenoyl-CoA → Cholesterol-ester-ala + CoA in the endoplasmic reticulum. EC:2.3.1.26, encoded by SOAT1 or SOAT2. MetaNetX MNXR105442.
- Cholesterol-ester-ala + H2O → Chsterol c + H+ + Alpha-Linolenic acid, C18:3, n-3 in the endoplasmic reticulum. EC:3.1.1.13, encoded by LIPA or CEL. MetaNetX MNXR105449.
- C20:4-CoA + Chsterol c → Cholesterol-ester-arach + CoA in the endoplasmic reticulum. EC:2.3.1.26, encoded by SOAT1 or SOAT2. MetaNetX MNXR105444.
- Cholesterol-ester-arach + H2O → Arachidonic acid + Chsterol c + H+ in the endoplasmic reticulum. EC:3.1.1.13, encoded by LIPA or CEL. MetaNetX MNXR105451.
- Gama-carboxyethyl-hydroxychroman + UDP-D-glucuronate → Gama-CEHC-glucuronide + UDP in the cytosol. Glucuronosyltransferase, encoded by UGT1A1.
- Gama-CEHC-glucuronide + H2O ⇌ Gama-carboxyethyl-hydroxychroman + D-Glucuronate + H+ in the cytosol. Beta-Glucuronidase, encoded by KL.
- Alpha-CEHC-glucuronide + H2O ⇌ 3'-carboxy-alpha-chromanol + D-Glucuronate + H+ in the cytosol. Beta-Glucuronidase, encoded by KL.
- 3'-carboxy-alpha-chromanol + UDP-D-glucuronate → Alpha-CEHC-glucuronide + UDP in the cytosol. Glucuronosyltransferase, encoded by UGT1A1.

Genes: MPO, TXNRD1, CYB5R3, CYB5R1, CYB5R2, ALPL, ACSS3, ACSS2, ACSS1, PDHA1, PDHB, PDHA2, SI, ALDOC, ALDOB, ALDOA, PFKL, IDH3G, IDH3B, IDH3A, IDH1, IDH2, CARNS1, SCD, SCD5, BCKDHA, BCKDHB, TMEM91, HADHA, EHHADH, ECHS1, ALDH3B1, ALDH3A1, ALDH3B2, ALDH1A3, UROD, SOAT1, SOAT2, LIPA, CEL, ADH5, AGL, LPO, CPA1, CPA2, CPA6, CPA5, UGT1A1, ACE, ACE2, KL, CES5A, CES3, CES2, CES1, CLPS, PHYKPL, CMA1, TPSAB1, TPSB2, TPSD1, SULT1A1, ALAS1, ALAS2, ACO2, ACO1, GLB1, DBT, LOC102724197, GGT6, GGT1, GGT7, GGT5, GGT2P, GGTLC1, GGTLC2, HIBCH, HSD17B7, ACOX3, ACOX1, HYKK